Citrate cycle (TCA cycle) in Bacillus cereus (strain ZK / E33L)
Subsystem of Path2Models BMID000000141068, a genome-scale metabolic model of Bacillus cereus (strain ZK / E33L). It holds 26 reactions and 50 genes.
The model assigns no subsystems; reactions are grouped by the KEGG pathway of their KEGG reaction, so a group may be only a fragment of its pathway. Arrows are two-way because the pipeline did not curate directions.

- H(+) + oxalatosuccinate(3-) <-> CO(2) + 2-oxoglutarate in the intracellular. oxalosuccinate carboxy-lyase (2-oxoglutarate-forming) (EC 1.1.1.41, 1.1.1.42, 4.1.1.-), encoded by BCZK4334. KEGG R00268.
- 2 H(+) + CO(2) + 2 reduced ferredoxin + succinyl-CoA(5-) <-> CoA + 2 oxidized ferredoxin + 2-oxoglutarate in the intracellular. 2-oxoglutarate:ferredoxin oxidoreductase (decarboxylating) (EC 1.2.7.3), encoded by BCZK3532 or BCZK3533 or BCZK1151 or BCZK1152 or BCZK2502 or BCZK3728 or BCZK3915. KEGG R01197.
- 2 H(+) + 2-oxoglutarate + Thiamine diphosphate <-> CO(2) + 3-Carboxy-1-hydroxypropyl-ThPP in the intracellular. R00621 (EC 1.2.4.2), encoded by BCZK1152 or BCZK1151 or BCZK2502 or BCZK3532 or BCZK3533 or BCZK3728 or BCZK3915. KEGG R00621.
- [Dihydrolipoyllysine-residue succinyltransferase] S-succinyldihydrolipoyllysine + Thiamine diphosphate <-> 3-Carboxy-1-hydroxypropyl-ThPP + Enzyme N6-(lipoyl)lysine in the intracellular. R03316 (EC 1.2.4.2), encoded by BCZK1152 or BCZK1151 or BCZK2502 or BCZK3532 or BCZK3533 or BCZK3728 or BCZK3915. KEGG R03316.
- H(+) + [Dihydrolipoyllysine-residue acetyltransferase] S-acetyldihydrolipoyllysine + Thiamine diphosphate <-> 2-Hydroxyethyl-ThPP + Enzyme N6-(lipoyl)lysine in the intracellular. R03270 (EC 1.2.4.1), encoded by BCZK2504 or BCZK2505 or BCZK3730 or BCZK3731 or BCZK2502 or BCZK2503 or BCZK3728 or BCZK3729 or BCZK3915. KEGG R03270.
- H(+) + H(+) + pyruvate + Thiamine diphosphate <-> CO(2) + 2-Hydroxyethyl-ThPP in the intracellular. pyruvate:thiamin diphosphate acetaldehydetransferase (decarboxylating) (EC 1.2.4.1, 2.2.1.6, 4.1.1.1), encoded by BCZK2504 or BCZK2505 or BCZK3730 or BCZK3731 or BCZK0772 or BCZK1282 or BCZK1283 or BCZK1666 or BCZK1667 or BCZK2502 or BCZK2503 or BCZK3728 or BCZK3729 or BCZK3915 or MetaCyc_GHG7_2574_MONOMER or MetaCyc_GHG7_2575_MONOMER or MetaCyc_GHG7_3792_MONOMER or MetaCyc_GHG7_3793_MONOMER or MetaCyc_GHG7_4476_MONOMER. KEGG R00014.
- CO(2) + ADP + phosphoenolpyruvate <-> ATP + oxaloacetate in the intracellular. ATP:oxaloacetate carboxy-lyase (transphosphorylating;phosphoenolpyruvate-forming) (EC 4.1.1.49), encoded by BCZK4518 or MetaCyc_GHG7_4577_MONOMER. KEGG R00341.
- H2O + acetyl-CoA(4-) + oxaloacetate <-> H(+) + CoA + citrate in the intracellular. acetyl-CoA:oxaloacetate C-acetyltransferase (thioester-hydrolysing) (EC 2.3.3.1, 2.3.3.3, 4.1.3.7), encoded by BCZK2111 or BCZK4335 or MetaCyc_GHG7_2183_MONOMER. KEGG R00351.
- H2O + cis-aconitate(3-) <-> citrate in the intracellular. citrate hydro-lyase (cis-aconitate-forming) (EC 4.2.1.3, 4.2.1.4), encoded by BCZK3320 or MetaCyc_GHG7_3386_MONOMER. KEGG R01325.
- CoA + citrate + ATP <-> acetyl-CoA(4-) + oxaloacetate + ADP + phosphate in the intracellular. acetyl-CoA:oxaloacetate C-acetyltransferase [(pro-S)-carboxymethyl-forming, ADP-phosphorylating] (EC 2.3.3.8, 4.1.3.6), encoded by BCZK2111 or BCZK4335. KEGG R00352.
- dihydrolipoylprotein + acetyl-CoA(4-) <-> CoA + [Dihydrolipoyllysine-residue acetyltransferase] S-acetyldihydrolipoyllysine in the intracellular. acetyl-CoA:enzyme N6-(dihydrolipoyl)lysine S-acetyltransferase (EC 2.3.1.12), encoded by BCZK2503 or BCZK3729 or BCZK2502 or BCZK2504 or BCZK2505 or BCZK3728 or BCZK3730 or BCZK3731 or BCZK3915. KEGG R02569.
- H(+) + CO(2) + reduced ferredoxin + acetyl-CoA(4-) <-> CoA + oxidized ferredoxin + pyruvate in the intracellular. pyruvate:ferredoxin 2-oxidoreductase (CoA-acetylating) (EC 1.2.7.-, 1.2.7.1), encoded by BCZK0420 or BCZK2502 or BCZK2503 or BCZK2504 or BCZK2505 or BCZK3728 or BCZK3729 or BCZK3730 or BCZK3731 or BCZK3915 or MetaCyc_GHG7_3596_MONOMER. KEGG R01196.
- pyruvate + ATP + bicarbonate <-> H(+) + oxaloacetate + ADP + phosphate in the intracellular. Pyruvate:carbon-dioxide ligase (ADP-forming) (EC 6.4.1.1), encoded by BCZK3707 or MetaCyc_GHG7_3769_MONOMER. KEGG R00344.
- H(+) + NADH(2-) + oxaloacetate <-> NAD(+) + (S)-malate in the intracellular. (S)-malate:NAD+ oxidoreductase (EC 1.1.1.299, 1.1.1.37, 1.1.1.38), encoded by BCZK4333 or MetaCyc_GHG7_4396_MONOMER or MetaCyc_GHG7_4407_MONOMER. KEGG R00342.
- H2O + fumarate(2-) <-> (S)-malate in the intracellular. (S)-malate hydro-lyase (fumarate-forming) (EC 4.2.1.2), encoded by BCZK0397 or BCZK1587 or MetaCyc_GHG7_445_MONOMER or MetaCyc_GHG7_1663_MONOMER. KEGG R01082.
- H(+) + NADH(2-) + Enzyme N6-(lipoyl)lysine <-> dihydrolipoylprotein + NAD(+) in the intracellular. enzyme N6-(dihydrolipoyl)lysine:NAD+ oxidoreductase (EC 1.8.1.4), encoded by BCZK2502 or BCZK3728 or BCZK3915 or BCZK1151 or BCZK1152 or BCZK3532 or BCZK3533 or BCZK3912 or BCZK3913 or BCZK3914 or BCZK2503 or BCZK2504 or BCZK2505 or BCZK3729 or BCZK3730 or BCZK3731. KEGG R07618.
- dihydrolipoylprotein + succinyl-CoA(5-) <-> CoA + [Dihydrolipoyllysine-residue succinyltransferase] S-succinyldihydrolipoyllysine in the intracellular. succinyl-CoA:enzyme N6-(dihydrolipoyl)lysine S-succinyltransferase (EC 2.3.1.61), encoded by BCZK1151 or BCZK1152 or BCZK2502 or BCZK3532 or BCZK3533 or BCZK3728 or BCZK3915. KEGG R02570.
- NAD(+) + isocitrate(3-) <-> NADH(2-) + CO(2) + 2-oxoglutarate in the intracellular. Isocitrate:NAD+ oxidoreductase (decarboxylating) (EC 1.1.1.286, 1.1.1.41), encoded by BCZK4334. KEGG R00709.
- H(+) + oxaloacetate + GTP <-> CO(2) + GDP(2-) + phosphoenolpyruvate in the intracellular. GTP:oxaloacetate carboxy-lyase (adding GTP;phosphoenolpyruvate-forming) (EC 4.1.1.32), encoded by BCZK4518. KEGG R00431.
- H(+) + CO(2) + phosphoenolpyruvate + IDP <-> ITP(3-) + oxaloacetate in the intracellular. ITP:oxaloacetate carboxy-lyase (adding ITP; phosphoenolpyruvate-forming) (EC 4.1.1.32, 4.1.1.49), encoded by BCZK4518. KEGG R00726.
- H(+) + phosphate + IDP + succinyl-CoA(5-) <-> CoA + succinate(2-) + ITP(3-) in the intracellular. Succinate:CoA ligase (IDP-forming) (EC 6.2.1.4), encoded by BCZK3594 or BCZK3595. KEGG R00727.
- ADP + phosphate + succinyl-CoA(5-) <-> CoA + succinate(2-) + ATP in the intracellular. Succinate:CoA ligase (ADP-forming) (EC 6.2.1.4, 6.2.1.5), encoded by BCZK3594 or BCZK3595. KEGG R00405.
- H(+) + CoA + succinate(2-) + GTP <-> GDP(2-) + phosphate + succinyl-CoA(5-) in the intracellular. Succinate:CoA ligase (GDP-forming) (EC 6.2.1.4), encoded by BCZK3594 or BCZK3595. KEGG R00432.
- succinate(2-) + Ubiquinone <-> Ubiquinol + fumarate(2-) in the intracellular. Succinate:ubiquinone oxidoreductase (EC 1.3.5.1), encoded by BCZK4263 or BCZK4264 or BCZK4265. KEGG R02164.
- H(+) + oxalatosuccinate(3-) + NADPH <-> NADP(+) + isocitrate(3-) in the intracellular. Isocitrate:NADP+ oxidoreductase (EC 1.1.1.42), encoded by BCZK4334. KEGG R01899.
- H2O + cis-aconitate(3-) <-> isocitrate(3-) in the intracellular. isocitrate hydro-lyase (cis-aconitate-forming) (EC 4.2.1.3), encoded by BCZK3320. KEGG R01900.

Genes: BCZK2504, BCZK2505, BCZK3730, BCZK3731, BCZK0772, BCZK1282, BCZK1283, BCZK1666, BCZK1667, BCZK2502, BCZK2503, BCZK3728, BCZK3729, BCZK3915, MetaCyc_GHG7_2574_MONOMER, MetaCyc_GHG7_2575_MONOMER, MetaCyc_GHG7_3792_MONOMER, MetaCyc_GHG7_3793_MONOMER, MetaCyc_GHG7_4476_MONOMER, BCZK1151, BCZK1152, BCZK3532, BCZK3533, BCZK3912, BCZK3913, BCZK3914, BCZK4518, MetaCyc_GHG7_4577_MONOMER, BCZK3594, BCZK3595, BCZK4334, BCZK0397, BCZK1587, MetaCyc_GHG7_445_MONOMER, MetaCyc_GHG7_1663_MONOMER, BCZK3320, MetaCyc_GHG7_3386_MONOMER, BCZK2111, BCZK4335, MetaCyc_GHG7_2183_MONOMER, BCZK4333, MetaCyc_GHG7_4396_MONOMER, MetaCyc_GHG7_4407_MONOMER, BCZK3707, MetaCyc_GHG7_3769_MONOMER, BCZK0420, MetaCyc_GHG7_3596_MONOMER, BCZK4263, BCZK4264, BCZK4265